EMBL GEMs Rhodobacter sphaeroides ATCC 17025: Exchange and demand reactions
Organism: Rhodobacter sphaeroides ATCC 17025
150 reactions.

Boundary reactions, extracellular space, both ways: D-Glucose; H2O; H+; L-Leucine; 3 Hydroxyphenylacetic acid; 3-Methylbutanoic acid; 3-Oxoadipate; 4-Hydroxybenzaldehyde; 4-Hydroxybenzoate; L-Alanine; Chloride; Dextrin; L-Arabinose; 4-Aminobutanoate; Acetaldehyde; Acetate; Phosphate; R Acetoin; Ammonium; L-Malate; D-Alanyl-D-alanine; D-Alanine; L-Glutamine; L-Threonine; L-Arginine; Cys-Gly; Maltose; D Arabinose; Fe3+; L-Lysine; Ornithine; L-Aspartate; Arsenite; Arsenate; Potassium; L-Proline; Methanol; Butanesulfonate; Butyrate (n-C4:0); Benzaldehyde; Benzoate; Calcium; Choline sulfate; Magnesium; Mn2+; Co2+; Zinc; Succinate; Formate; Oxalate; CO2; Cu2+; O2; L-Glutamate; Diacetyl; Decanoate (n-C10:0); Deoxycytidine; D-Lactate; Deoxyribose; 1-deoxy-D-xylulose; D-Galacturonate; Ethanolamine; Ethanesulfonate; Ethanol; H2; Fe2+; Enterochelin; Fe-enterobactin; Formamide; D-Fructose; Sn-Glycero-3-phosphocholine; Sn-Glycero-3-phospho-1-inositol; Glycerophosphoserine; D-Galactonate; D Galactarate; D-Galactarate; D-Gluconate; D-Glucuronate; Glycerol 3-phosphate; Glycine betaine; Glycerol 2-phosphate; Glycerol; Guanine; Hydrogen sulfide; Hexanesulfonate; L-Histidine; 4-Hydroxyphenylacetate; Hypoxanthine; Hexanoate (n-C6:0); Taurine; L-Isoleucine; Indole; Myo-Inositol; Isethionic acid; KDO(2)-lipid IV(A); L-Lactate; Laminaribiose; Laminarin (n=30 repeat units, beta -1,3 glc); Maltoheptaose; D-Mannose 1-phosphate; Two linked disacharide pentapeptide murein units (uncrosslinked, middle of chain); Two disacharide linked murein units, pentapeptide crosslinked tetrapeptide (A2pm->D-ala) (middle of chain); Three disacharide linked murein units (pentapeptide crosslinked tetrapeptide (A2pm->D-ala) tetrapeptide corsslinked tetrapeptide (A2pm->D-ala)) (middle of chain); Two disacharide linked murein units, tetrapeptide corsslinked tetrapeptide (A2pm->D-ala) (middle of chain); Three disacharide linked murein units (tetrapeptide crosslinked tetrapeptide (A2pm->D-ala) & tetrapeptide corsslinked tetrapeptide (A2pm->D-ala)) (middle of chain); Two linked disacharide pentapeptide and tetrapeptide murein units (uncrosslinked, middle of chain); Two linked disacharide tetrapeptide murein units (uncrosslinked, middle of chain); Two linked disacharide tetrapeptide and tripeptide murein units (uncrosslinked, middle of chain); Two linked disacharide pentapeptide and tripeptide murein units (uncrosslinked, middle of chain); L-Methionine; Molybdate; Methanesulfonate; Nitrogen; Nitrite; Nitrate; Undecaprenyl diphosphate galactose-rhamnose-mannose-abequose-acetyl; Octanoate (n-C8:0); Phenylacetic acid; Propionate (n-C3:0); L-Prolinylglycine; Psicoselysine; Putrescine; Pyridoxamine; Pyridoxine; Pyruvate; Sulfate; L-Valine; Ribitol; Spermidine; D-Ribose; Salmochelin-S4-Fe-III; Salmochelin-S4; D-Sorbitol; Sulfite; Sulfur; Sucrose; Thiamin; Trimethylamine; Trimethylamine N-oxide; Toluene; Trehalose; Thiosulfate; D-Xylose.
Boundary reactions, cytosol, leaves the system: 2-Octaprenyl-6-hydroxyphenol; 5'-deoxyribose; Aminoacetaldehyde; Bis-molybdopterin guanine dinucleotide; Heme O; Lipoate (protein bound); Siroheme.